Pyrimidine synthesis in Pediococcus acidilactici 7_4
Subsystem of MegaModel for ASV00260 from 3 GCFs (ModelSEED/ProjectNotebooks), a genome-scale metabolic model of Pediococcus acidilactici 7_4. It holds 12 reactions and 2 genes.
The model file names no subsystems; reactions are grouped by the subsystem or pathway that their identifiers have in BiGG, VMH, KEGG or MetaCyc, so a group may be only a fragment of its pathway.

- Orotate + 5-Phospho-alpha-D-ribose 1-diphosphate -> Orotidine 5-phosphate + Diphosphate in the cytosol. Orotidine-5-phosphate pyrophosphate phosphoribosyltransferase (EC 2.4.2.10), encoded by 563194.3.1068_13.peg.
- Cytidine + dCTP -> CMP + dCDP + H+ in the cytosol. cytidine kinase (dCTP:Cytidine) (EC 2.7.1.48), encoded by 563194.3.peg.632.
- Cytidine + dUTP -> CMP + dUDP + H+ in the cytosol. cytidine kinase (dUTP:Cytidine) (EC 2.7.1.48), encoded by 563194.3.peg.632.
- Cytidine + dATP -> CMP + dADP + H+ in the cytosol. cytidine kinase (dATP:Cytidine) (EC 2.7.1.48), encoded by 563194.3.peg.632.
- Cytidine + dGTP -> CMP + dGDP + H+ in the cytosol. cytidine kinase (dGTP:Cytidine) (EC 2.7.1.48), encoded by 563194.3.peg.632.
- Cytidine + dTTP -> CMP + dTDP + H+ in the cytosol. cytidine kinase (dTTP:Cytidine) (EC 2.7.1.48), encoded by 563194.3.peg.632.
- Uridine + UTP -> H+ + UDP + UMP in the cytosol. uridine kinase (UTP:Uridine) (EC 2.7.1.48), encoded by 563194.3.peg.632.
- dCTP + Uridine -> dCDP + H+ + UMP in the cytosol. uridine kinase (dCTP:Uridine) (EC 2.7.1.48), encoded by 563194.3.peg.632.
- dUTP + Uridine -> dUDP + H+ + UMP in the cytosol. uridine kinase (dUTP:Uridine) (EC 2.7.1.48), encoded by 563194.3.peg.632.
- dATP + Uridine -> dADP + H+ + UMP in the cytosol. uridine kinase (dATP:Uridine) (EC 2.7.1.48), encoded by 563194.3.peg.632.
- dGTP + Uridine -> dGDP + H+ + UMP in the cytosol. uridine kinase (dGTP:Uridine) (EC 2.7.1.48), encoded by 563194.3.peg.632.
- dTTP + Uridine -> dTDP + H+ + UMP in the cytosol. uridine kinase (dTTP:Uridine) (EC 2.7.1.48), encoded by 563194.3.peg.632.